MAG9 (Sahak212/metabolic_models): guanosine nucleotides degradation III
Organism: an organism or community that the file does not name
28 reactions and 5 genes.

1. Adenosine 5'-monophosphate phosphohydrolase (rxn00132_c0), EC 3.1.3.5
   H2O + AMP => Phosphate + Adenosine  (cytosol)
   Genes: contig_201_pilon_pilon_830902_830153
   KEGG R00183; MetaNetX MNXR102037

2. Adenosine:phosphate alpha-D-ribosyltransferase (rxn01138_c0), EC 2.4.2.1
   Phosphate + Adenosine <=> Ribose 1-phosphate + Adenine  (cytosol)
   Genes: contig_201_pilon_pilon_583514_584245
   KEGG R01561; MetaNetX MNXR103343

3. Deoxyadenosine:orthophosphate ribosyltransferase (rxn01859_c0), EC 2.4.2.1
   Phosphate + Deoxyadenosine <=> Adenine + deoxyribose-1-phosphate  (cytosol)
   Genes: contig_201_pilon_pilon_583514_584245
   KEGG R02557; MetaNetX MNXR103344

4. Deoxyguanosine:orthophosphate ribosyltransferase (rxn01446_c0), EC 2.4.2.2, 2.4.2.4
   Phosphate + Deoxyguanosine <=> deoxyribose-1-phosphate + Guanine  (cytosol)
   Genes: contig_201_pilon_pilon_935273_933975 or contig_201_pilon_pilon_583514_584245
   KEGG R01969; MetaNetX MNXR103346

5. guanosine:phosphate alpha-D-ribosyltransferase (rxn01548_c0), EC 2.4.2.1
   Phosphate + Guanosine <=> Ribose 1-phosphate + Guanine  (cytosol)
   Genes: contig_201_pilon_pilon_583514_584245
   KEGG R02147; MetaNetX MNXR103345

6. inosine:phosphate alpha-D-ribosyltransferase (rxn01358_c0), EC 2.4.2.1
   Phosphate + Inosine <=> Ribose 1-phosphate + HYXN  (cytosol)
   Genes: contig_201_pilon_pilon_583514_584245
   KEGG R01863; MetaNetX MNXR103347

7. hypoxanthine:NAD+ oxidoreductase (rxn01297_c0), EC 1.17.1.4, 1.1.1.204
   H2O + NAD + HYXN <=> H+ + NADH + XAN  (cytosol)
   Genes: contig_156_pilon_pilon_41701_43884 or contig_201_pilon_pilon_1067177_1064955
   KEGG R01768; MetaNetX MNXR100747

8. xanthine:NAD+ oxidoreductase (rxn01522_c0), EC 1.17.1.4, 1.1.1.204
   H2O + NAD + XAN <=> H+ + NADH + Urate  (cytosol)
   Genes: contig_156_pilon_pilon_41701_43884 or contig_201_pilon_pilon_1067177_1064955
   KEGG R02103; MetaNetX MNXR105225

9. Deoxyinosine:orthophosphate ribosyltransferase (rxn01985_c0), EC 2.4.2.2, 2.4.2.4
   Phosphate + Deoxyinosine <=> HYXN + deoxyribose-1-phosphate  (cytosol)
   Genes: contig_201_pilon_pilon_935273_933975 or contig_201_pilon_pilon_583514_584245
   KEGG R02748; MetaNetX MNXR103348

10. deoxyuridine:orthophosphate 2-deoxy-D-ribosyltransferase (rxn01799_c0), EC 2.4.2.2, 2.4.2.4
   Phosphate + Deoxyuridine <=> Uracil + deoxyribose-1-phosphate  (cytosol)
   Genes: contig_201_pilon_pilon_935273_933975 or contig_201_pilon_pilon_583514_584245
   KEGG R02484; MetaNetX MNXR97818

11. purine-nucleoside:phosphate ribosyltransferase (rxn01684_c0), EC 2.4.2.1
   Phosphate + Nebularine <=> Ribose 1-phosphate + Purine  (cytosol)
   Genes: contig_201_pilon_pilon_583514_584245
   KEGG R08368; MetaNetX MNXR103350

12. Cytidine-5'-monophosphate phosphohydrolase (rxn00363_c0), EC 3.1.3.5
   H2O + CMP => Phosphate + Cytidine  (cytosol)
   Genes: contig_201_pilon_pilon_830902_830153
   KEGG R00511; MetaNetX MNXR102034

13. Uridine 5'-monophosphate phosphohydrolase (rxn00708_c0), EC 3.1.3.5
   H2O + UMP => Phosphate + Uridine  (cytosol)
   Genes: contig_201_pilon_pilon_830902_830153
   KEGG R00963; MetaNetX MNXR102032

14. Inosine 5'-monophosphate phosphohydrolase (rxn00831_c0), EC 3.1.3.5
   H2O + IMP => Phosphate + Inosine  (cytosol)
   Genes: contig_201_pilon_pilon_830902_830153
   KEGG R01126; MetaNetX MNXR102030

15. Guanosine 5'-monophosphate phosphohydrolase (rxn00913_c0), EC 3.1.3.5
   H2O + GMP => Phosphate + Guanosine  (cytosol)
   Genes: contig_201_pilon_pilon_830902_830153
   KEGG R01227; MetaNetX MNXR100381

16. Thymidylate 5'-phosphohydrolase (rxn01145_c0), EC 3.1.3.5
   H2O + dTMP => Phosphate + Thymidine  (cytosol)
   Genes: contig_201_pilon_pilon_830902_830153
   KEGG R01569; MetaNetX MNXR102035

17. 2'-Deoxycytidine 5'-monophosphate phosphohydrolase (rxn01218_c0), EC 3.1.3.5
   H2O + dCMP => Phosphate + Deoxycytidine  (cytosol)
   Genes: contig_201_pilon_pilon_830902_830153
   KEGG R01664; MetaNetX MNXR102033

18. 2'-Deoxyguanosine 5'-monophosphate phosphohydrolase (rxn01445_c0), EC 3.1.3.5
   H2O + dGMP => Phosphate + Deoxyguanosine  (cytosol)
   Genes: contig_201_pilon_pilon_830902_830153
   KEGG R01968; MetaNetX MNXR102038

19. 2'-Deoxyadenosine 5'-monophosphate phosphohydrolase (rxn01507_c0), EC 3.1.3.5
   H2O + dAMP => Phosphate + Deoxyadenosine  (cytosol)
   Genes: contig_201_pilon_pilon_830902_830153
   KEGG R02088; MetaNetX MNXR102036

20. 2'-Deoxyuridine 5'-monophosphate phosphohydrolase (rxn01521_c0), EC 3.1.3.5
   H2O + dUMP => Phosphate + Deoxyuridine  (cytosol)
   Genes: contig_201_pilon_pilon_830902_830153
   KEGG R02102; MetaNetX MNXR102028

21. Nicotinamide ribonucleotide phosphohydrolase (rxn01670_c0), EC 3.1.3.5
   H2O + Nicotinamide ribonucleotide => Phosphate + N-Ribosylnicotinamide  (cytosol)
   Genes: contig_201_pilon_pilon_830902_830153
   KEGG R02323; MetaNetX MNXR101970

22. N-Ribosylnicotinamide:orthophosphate ribosyltransferase (rxn01646_c0), EC 2.4.2.1
   Phosphate + N-Ribosylnicotinamide => H+ + Ribose 1-phosphate + Nicotinamide  (cytosol)
   Genes: contig_201_pilon_pilon_583514_584245
   KEGG R02294; MetaNetX MNXR103048

23. Xanthosine 5'-phosphate phosphohydrolase (rxn01961_c0), EC 3.1.3.5
   H2O + XMP => Phosphate + Xanthosine  (cytosol)
   Genes: contig_201_pilon_pilon_830902_830153
   KEGG R02719; MetaNetX MNXR102029

24. Xanthosine:orthophosphate ribosyltransferase (rxn01649_c0), EC 2.4.2.1
   Phosphate + Xanthosine => Ribose 1-phosphate + XAN  (cytosol)
   Genes: contig_201_pilon_pilon_583514_584245
   KEGG R02297; MetaNetX MNXR103349

25. Nicotinate D-ribonucleotide phosphohydrolase (rxn02400_c0), EC 3.1.3.5
   H2O + Nicotinate ribonucleotide => Phosphate + Nicotinate D-ribonucleoside  (cytosol)
   Genes: contig_201_pilon_pilon_830902_830153
   KEGG R03346; MetaNetX MNXR102027

26. Nicotinate D-ribonucleoside:orthophosphate ribosyltransferase (rxn01647_c0), EC 2.4.2.1
   Phosphate + Nicotinate D-ribonucleoside => H+ + Ribose 1-phosphate + Niacin  (cytosol)
   Genes: contig_201_pilon_pilon_583514_584245
   KEGG R02295; MetaNetX MNXR102011

27. 5'-ribonucleotide phosphohydrolase (rxn05050_c0), EC 3.1.3.5
   H2O + 5'-Ribonucleotide => Phosphate + H+ + Ribonucleoside  (cytosol)
   Genes: contig_201_pilon_pilon_830902_830153
   KEGG R07297; MetaNetX MNXR110972

28. 5'-nucleotidase (dIMP) (rxn09010_c0), EC 3.1.3.5
   H2O + dIMP => Phosphate + Deoxyinosine  (cytosol)
   Genes: contig_201_pilon_pilon_830902_830153